One subsystem of bin1 (pavan-kumar-s/community_modelling), a genome-scale metabolic model of an organism or community that the file does not name: 3 reactions and 6 genes.

- L-Malate + 1-O-Sinapoyl-beta-D-glucose ⇌ D-Glucose + Sinapoyl malate in the cytosol. 1-O-Sinapoyl-beta-D-glucose:(S)-malate O-sinapoyltransferase (EC 2.3.1.92), encoded by NODE_1_826870_828063 or NODE_1_1419717_1420889 or NODE_1_1290688_1289486 or NODE_2_265083_263920 or NODE_32_81597_80437 or NODE_43_6507_7667. KEGG R03323; MetaNetX MNXR108093.
- L-Malate + 1-O-Sinapoyl-beta-D-glucose ⇌ beta-D-Glucose + Sinapoyl malate in the cytosol. 1-O-Sinapoyl-beta-D-glucose:(S)-malate O-sinapoyltransferase (EC 2.3.1.92), encoded by NODE_1_826870_828063 or NODE_1_1419717_1420889 or NODE_1_1290688_1289486 or NODE_2_265083_263920 or NODE_32_81597_80437 or NODE_43_6507_7667.
- L-Malate + 1-O-Sinapoyl-beta-D-glucose ⇌ Sinapoyl malate + ALPHA-D-GLUCOSE in the cytosol. 1-O-Sinapoyl-beta-D-glucose:(S)-malate O-sinapoyltransferase (EC 2.3.1.92), encoded by NODE_1_826870_828063 or NODE_1_1419717_1420889 or NODE_1_1290688_1289486 or NODE_2_265083_263920 or NODE_32_81597_80437 or NODE_43_6507_7667.

Genes: NODE_1_826870_828063, NODE_1_1419717_1420889, NODE_1_1290688_1289486, NODE_2_265083_263920, NODE_32_81597_80437, NODE_43_6507_7667

Subsystem: sinapate ester biosynthesis